Fructose and mannose metabolism in Actinomyces oris K20
Subsystem of AGORA 1.03 Actinomyces oris K20, a genome-scale metabolic model of Actinomyces oris K20. It holds 10 reactions and 11 genes.

reaction | equation | compartment | EC | gene rule | PMID
FCI: L-fucose isomerase | L-fucose ⇌ L-fuculose | cytosol | 5.3.1.3 | g.27961.CDS.1095 | -
MAN1PT2: Mannose-1-Phosphate Guanylyltransferase (GDP) | GDP + H+ + D-Mannose 1-phosphate → GDP-alpha-D-mannose(2-) + phosphate | cytosol | 2.7.7.22 | g.27961.CDS.1696 or g.27961.CDS.1696 | -
PMANM: Phosphomannomutase | D-Mannose 1-phosphate ⇌ D-Mannose 6-phosphate | cytosol | 5.4.2.8 | g.27961.CDS.1078 | -
MAN6PI: Mannose-6-Phosphate Isomerase | D-Mannose 6-phosphate ⇌ D-Fructose 6-phosphate | cytosol | 5.3.1.8 | g.27961.CDS.1529 or g.27961.CDS.1175 | -
RMK: rhamnulokinase | ATP + L-Rhamnulose → ADP + H+ + L-Rhamnulose 1-phosphate | cytosol | 2.7.1.5 | g.27961.CDS.1036 | -
XYLI2: xylose isomerase | D-glucose ⇌ D-Fructose | cytosol | 5.3.1.5 | g.27961.CDS.1345 | -
HEX7: Hexokinase (D-Fructose:ATP) | ATP + D-Fructose → ADP + D-Fructose 6-phosphate + H+ | cytosol | 2.7.1.1, 2.7.1.4 | - | -
KHK: Ketohexokinase | ATP + D-Fructose → ADP + D-Fructose 1-phosphate + H+ | cytosol | 2.7.1.3 | g.27961.CDS.228 or g.27961.CDS.1710 | -
FBA2: D-Fructose 1-Phosphate D-Glyceraldehyde-3-Phosphate-Lyase | D-Fructose 1-phosphate ⇌ Dihydroxyacetone phosphate + D-Glyceraldehyde | cytosol | 4.1.2.13 | g.27961.CDS.1741 | -
TRIOK: Triokinase | ATP + D-Glyceraldehyde → ADP + Glyceraldehyde 3-phosphate + H+ | cytosol | 2.7.1.28 | g.27961.CDS.2210 | -